Cardiolipin Biosynthesis CL(i-12:0/i-18:0/i-24:0/i-13:0) (SMP0053313, PW054221)

Organism: Homo sapiens
Category: Disease

Description:
Cardiolipin (CL) is an important component of the inner mitochondrial membrane where it constitutes about 20% of the total lipid composition. It is essential for the optimal function of numerous enzymes that are involved in mitochondrial energy metabolism. (Wikipedia) Cardiolipin biosynthesis occurs mainly in the mitochondria, but there also exists an alternative synthesis route for CDP-diacylglycerol that takes place in the endoplasmic reticulum. This second route may supplement this pathway. All membrane-localized enzymes are coloured dark green in the image. First, dihydroxyacetone phosphate (or glycerone phosphate) from glycolysis is used by the cytosolic enzyme glycerol-3-phosphate dehydrogenase [NAD(+)] to synthesize sn-glycerol 3-phosphate. Second, the mitochondrial outer membrane enzyme glycerol-3-phosphate acyltransferase esterifies an acyl-group to the sn-1 position of sn-glycerol 3-phosphate to form 1-acyl-sn-glycerol 3-phosphate (lysophosphatidic acid or LPA). Third, the enzyme 1-acyl-sn-glycerol-3-phosphate acyltransferase converts LPA into phosphatidic acid (PA or 1,2-diacyl-sn-glycerol 3-phosphate) by esterifying an acyl-group to the sn-2 position of the glycerol backbone. PA is then transferred to the inner mitochondrial membrane to continue cardiolipin synthesis. Fourth, magnesium-dependent phosphatidate cytidylyltransferase catalyzes the conversion of PA into CDP-diacylglycerol. Fifth, CDP-diacylglycerol--glycerol-3-phosphate 3-phosphatidyltransferase synthesizes phosphatidylglycerophosphate (PGP). Sixth, phosphatidylglycerophosphatase and protein-tyrosine phosphatase dephosphorylates PGP to form phosphatidylglycerol (PG). Last, cardiolipin synthase catalyzes the synthesis of cardiolipin by transferring a phosphatidyl group from a second CDP-diacylglycerol to PG. It requires a divalent metal cation cofactor. Newly synthesized cardiolipins undergo remodeling, a process carried out by the enzyme tafazzin. A mutated tafazzin gene disrupts this post-synthetic remodeling and causes Barth syndrome (BTHS), an X-linked human disease (PMID: 16973164). BTHS patients seem to lack acyl specificity and consequently, many potential cardiolipin species can exist (PMID: 16226238).

Reactions:
1. NADH + Dihydroxyacetone phosphate + Hydrogen Ion => NAD + Glycerol 3-phosphate; enzyme: Glycerol-3-phosphate dehydrogenase [NAD(+)], cytoplasmic (GPD1)
2. Isododecanoyl-CoA + Glycerol 3-phosphate => Coenzyme A + LPA(i-12:0/0:0); enzyme: Glycerol-3-phosphate acyltransferase 1, mitochondrial (GPAM)
3. LPA(i-12:0/0:0) + Isooctadecanoyl-CoA => Coenzyme A + PA(i-12:0/i-18:0); enzyme: 1-acyl-sn-glycerol-3-phosphate acyltransferase epsilon (AGPAT5)
4. Cytidine triphosphate + PA(i-12:0/i-18:0) => CDP-DG(i-12:0/i-18:0) + Pyrophosphate; enzyme: Phosphatidate cytidylyltransferase 2 (CDS2); EC 2.7.7.41
5. CDP-DG(i-12:0/i-18:0) + Glycerol 3-phosphate => Cytidine monophosphate + PGP(i-12:0/i-18:0); enzyme: CDP-diacylglycerol--glycerol-3-phosphate 3-phosphatidyltransferase, mitochondrial (PGS1); EC 2.7.8.5
6. Water + PGP(i-12:0/i-18:0) => PG(i-12:0/i-18:0) + Phosphate; enzyme: Phosphatidylglycerophosphatase and protein-tyrosine phosphatase 1 (PTPMT1)
7. PG(i-12:0/i-18:0) + CDP-DG(i-24:0/i-13:0) => Cytidine monophosphate + CL(i-12:0/i-18:0/i-24:0/i-13:0); enzyme: Cardiolipin synthase (CRLS1)

Linked pathways:
Glycolysis via Dihydroxyacetone phosphate

Proteins:
Phosphatidate cytidylyltransferase 2 (CDS2, O95674); Cardiolipin synthase (CRLS1, Q9UJA2); CDP-diacylglycerol--glycerol-3-phosphate 3-phosphatidyltransferase, mitochondrial (PGS1, Q32NB8); Glycerol-3-phosphate acyltransferase 1, mitochondrial (GPAM, Q9HCL2); Glycerol-3-phosphate dehydrogenase [NAD(+)], cytoplasmic (GPD1, P21695); Phosphatidylglycerophosphatase and protein-tyrosine phosphatase 1 (PTPMT1, Q8WUK0); 1-acyl-sn-glycerol-3-phosphate acyltransferase epsilon (AGPAT5, Q9NUQ2)

Metabolites:
CDP-DG(i-12:0/i-18:0); CDP-DG(i-24:0/i-13:0); CL(i-12:0/i-18:0/i-24:0/i-13:0); Coenzyme A; Cytidine monophosphate; Cytidine triphosphate; Dihydroxyacetone phosphate; Glycerol 3-phosphate; Hydrogen Ion; Isododecanoyl-CoA; Isooctadecanoyl-CoA; LPA(i-12:0/0:0); NAD; NADH; PA(i-12:0/i-18:0); PG(i-12:0/i-18:0); PGP(i-12:0/i-18:0); Phosphate; Pyrophosphate; Water

References:
PMID 16678169, PMID 21173190, PMID 22409430, PMID 18238778, PMID 16460752, PMID 24549054, PMID 7772607, PMID 14702039, PMID 17974005